A KEGG organism pathway
Organism: Francisella tularensis subsp. tularensis TI0902 (Prokaryotes > Bacteria > other Gammaproteobacteria > Francisella) (part 4 of 4)
Genes are placed on KEGG's reference pathway by orthology. The organism may not use every step.

Further reactions:
Dihydrofolate <=> Folate. Dihydrofolate + NADP+ <=> Folate + NADPH + H+ (R02236, EC 1.5.1.3). Catalysed by dihydrofolate reductase: folA.
Thiosulfate <=> Sulfite. Thiosulfate + Cyanide ion <=> Sulfite + Thiocyanate (R01931, EC 2.8.1.1). Catalysed by thiosulfate/3-mercaptopyruvate sulfurtransferase: glpe.
P1,P4-Bis(5'-adenosyl)tetraphosphate <=> ADP. P1,P4-Bis(5'-adenosyl)tetraphosphate + H2O <=> 2 ADP (R00125, EC 3.6.1.41). Catalysed by bis(5'-nucleosyl)-tetraphosphatase (symmetrical): apaH (FTV_0437).
Adenosine <=> Adenine. Adenosine + Orthophosphate <=> Adenine + alpha-D-Ribose 1-phosphate (R01561, EC 2.4.2.1). Catalysed by purine-nucleoside phosphorylase: deoD; purine-nucleoside/S-methyl-5'-thioadenosine phosphorylase / adenosine deaminase: FTV_0568.
AMP <=> Adenine. AMP + Diphosphate <=> Adenine + 5-Phospho-alpha-D-ribose 1-diphosphate (R00190, EC 2.4.2.7). Catalysed by adenine phosphoribosyltransferase: apt (FTV_0074).
dATP <=> dADP. dATP + Pyruvate <=> dADP + Phosphoenolpyruvate (R01138, EC 2.7.1.40). Catalysed by pyruvate kinase: pyk.
dADP <=> dAMP. ATP + dAMP <=> ADP + dADP (R01547, EC 2.7.4.3). Catalysed by adenylate kinase: adk.
Deoxyadenosine <=> Adenine. Deoxyadenosine + Orthophosphate <=> Adenine + 2-Deoxy-D-ribose 1-phosphate (R02557, EC 2.4.2.1). Catalysed by purine-nucleoside phosphorylase: deoD.
1-(5'-Phosphoribosyl)-5-amino-4-imidazolecarboxamide <=> 5-Amino-4-imidazolecarboxyamide. 1-(5'-Phosphoribosyl)-5-amino-4-imidazolecarboxamide + Diphosphate <=> 5-Amino-4-imidazolecarboxyamide + 5-Phospho-alpha-D-ribose 1-diphosphate (R04378, EC 2.4.2.7). Catalysed by adenine phosphoribosyltransferase: apt.
Hypoxanthine <=> Adenine. Adenine + H2O <=> Hypoxanthine + Ammonia (R01244, EC 3.5.4.2). Catalysed by adenine deaminase: add1 (FTV_0893).
Hypoxanthine <=> Deoxyinosine. Deoxyinosine + Orthophosphate <=> Hypoxanthine + 2-Deoxy-D-ribose 1-phosphate (R02748, EC 2.4.2.1). Catalysed by purine-nucleoside phosphorylase: deoD.
IMP <=> Hypoxanthine. IMP + Diphosphate <=> Hypoxanthine + 5-Phospho-alpha-D-ribose 1-diphosphate (R01132, EC 2.4.2.8). Catalysed by hypoxanthine phosphoribosyltransferase: hpt.
Dimethylallyl diphosphate <=> tRNA containing 6-isopentenyladenosine. Dimethylallyl diphosphate + tRNA adenine <=> Diphosphate + tRNA containing 6-isopentenyladenosine (R01122, EC 2.5.1.75). Catalysed by tRNA dimethylallyltransferase: miaA (FTV_0589).
D-Fructose <=> D-Fructose 6-phosphate. ATP + D-Fructose <=> ADP + D-Fructose 6-phosphate (R00760, EC 2.7.1.4). Catalysed by fructokinase: cscK (FTV_1273).
D-Fructose 1-phosphate <=> Glycerone phosphate. D-Fructose 1-phosphate <=> Glycerone phosphate + D-Glyceraldehyde (R02568, EC 4.1.2.13). Catalysed by fructose-bisphosphate aldolase, class II: fbaB.
beta-D-Glucose <=> beta-D-Glucose 6-phosphate. ATP + beta-D-Glucose <=> ADP + beta-D-Glucose 6-phosphate (R01600, EC 2.7.1.2). Catalysed by glucokinase: glk1; glucokinase: FTV_0886.
Cytidine <=> Uridine. Cytidine + H2O <=> Uridine + Ammonia (R01878, EC 3.5.4.5). Catalysed by cytidine deaminase: cdd (FTV_1269).
CMP <=> Cytidine. ATP + Cytidine <=> ADP + CMP (R00513, EC 2.7.1.48). Catalysed by uridine kinase: udk (FTV_0660).
CMP <=> Cytidine. UTP + Cytidine <=> UDP + CMP (R00516). Catalysed by uridine kinase: udk.
CMP <=> Cytidine. GTP + Cytidine <=> GDP + CMP (R00517, EC 2.7.1.48). Catalysed by uridine kinase: udk.
CMP <=> Cytidine. dATP + Cytidine <=> dADP + CMP (R01548). Catalysed by uridine kinase: udk.
CMP <=> Cytidine. dGTP + Cytidine <=> dGDP + CMP (R02091). Catalysed by uridine kinase: udk.
CMP <=> Cytidine. dCTP + Cytidine <=> dCDP + CMP (R02371). Catalysed by uridine kinase: udk.
CMP <=> Cytidine. dUTP + Cytidine <=> dUDP + CMP (R02372). Catalysed by uridine kinase: udk.
CDP <=> CMP. ATP + CMP <=> ADP + CDP (R00512, EC 2.7.4.25). Catalysed by CMP/dCMP kinase: cmk (FTV_0522).
dCTP <=> dUTP. dCTP + H2O <=> dUTP + Ammonia (R02325, EC 3.5.4.13). Catalysed by dCTP deaminase: dcd (FTV_0949).
dUDP <=> dUMP. ATP + dUMP <=> ADP + dUDP (R02098, EC 2.7.4.9). Catalysed by dTMP kinase: tmk.
L-Serine <=> Dehydroalanine. L-Serine <=> Dehydroalanine + H2O (R00590, EC 4.3.1.17). Catalysed by L-serine dehydratase: sdaA.
L-Serine <=> 5,10-Methylenetetrahydromethanopterin. L-Serine + 5,6,7,8-Tetrahydromethanopterin <=> 5,10-Methylenetetrahydromethanopterin + Glycine + H2O (R09099, EC 2.1.2.1). Catalysed by glycine hydroxymethyltransferase: glyA.
Chitin <=> N-Acetyl-D-glucosamine. Chitin + H2O <=> N-Acetyl-D-glucosamine + Chitin (R01206, EC 3.2.1.14). Catalysed by chitinase: FTV_0673, FTV_1684.
Chitin <=> Chitobiose. Chitin + H2O <=> Chitobiose + Chitin (R02334, EC 3.2.1.14). Catalysed by chitinase: FTV_0673, FTV_1684.
Chitobiose <=> N-Acetyl-D-glucosamine. Chitobiose + H2O <=> 2 N-Acetyl-D-glucosamine (R00022, EC 3.2.1.52). Catalysed by beta-N-acetylhexosaminidase: FTV_0882.
Uroporphyrinogen I <=> Coproporphyrinogen I. Uroporphyrinogen I <=> Coproporphyrinogen I + 4 CO2 (R04972, EC 4.1.1.37). Catalysed by uroporphyrinogen decarboxylase: hemE.
Heme <=> Heme O. Heme + H2O + trans,trans-Farnesyl diphosphate <=> Heme O + Diphosphate (R07411, EC 2.5.1.141). Catalysed by heme o synthase: cyoE (FTV_0264).
Hydroxyproline <=> L-1-Pyrroline-3-hydroxy-5-carboxylate. Hydroxyproline + NAD+ <=> L-1-Pyrroline-3-hydroxy-5-carboxylate + NADH + H+ (R03291, EC 1.5.1.2). Catalysed by pyrroline-5-carboxylate reductase: proC.
Hydroxyproline <=> L-1-Pyrroline-3-hydroxy-5-carboxylate. Hydroxyproline + NADP+ <=> L-1-Pyrroline-3-hydroxy-5-carboxylate + NADPH + H+ (R03293, EC 1.5.1.2). Catalysed by pyrroline-5-carboxylate reductase: proC.
alpha-D-Ribose 1-phosphate <=> D-Ribose 5-phosphate (R01057, EC 5.4.2.2, 5.4.2.7). Catalysed by phosphoglucomutase: pgm; phosphopentomutase: deoB (FTV_0105).
UMP <=> Uracil. UMP + Diphosphate <=> Uracil + 5-Phospho-alpha-D-ribose 1-diphosphate (R00966, EC 2.4.2.9). Catalysed by uracil phosphoribosyltransferase: upp (FTV_0674).
UMP <=> Uridine. UTP + Uridine <=> UDP + UMP (R00967). Catalysed by uridine kinase: udk.
UMP <=> Uridine. GTP + Uridine <=> GDP + UMP (R00968, EC 2.7.1.48). Catalysed by uridine kinase: udk.
UMP <=> Uridine. ITP + Uridine <=> IDP + UMP (R00970). Catalysed by uridine kinase: udk.
UMP <=> Uridine. dGTP + Uridine <=> dGDP + UMP (R01880). Catalysed by uridine kinase: udk.
UMP <=> Uridine. dTTP + Uridine <=> dTDP + UMP (R02097). Catalysed by uridine kinase: udk.
UMP <=> Uridine. dCTP + Uridine <=> dCDP + UMP (R02327). Catalysed by uridine kinase: udk.
UMP <=> Uridine. dUTP + Uridine <=> dUDP + UMP (R02332). Catalysed by uridine kinase: udk.
Thiamin diphosphate <=> Thiamin monophosphate. Thiamin diphosphate + H2O <=> Thiamin monophosphate + Orthophosphate (R00615, EC 3.6.1.-). Catalysed by ribosome biogenesis GTPase / thiamine phosphate phosphatase: FTV_0450.
Thiamin diphosphate <=> Thiamin triphosphate. Thiamin diphosphate + ADP <=> Thiamin triphosphate + AMP (R11319, EC 2.7.4.3). Catalysed by adenylate kinase: adk.
1-Phosphatidyl-D-myo-inositol <=> Inositol 1-phosphate. 1-Phosphatidyl-D-myo-inositol + H2O <=> Inositol 1-phosphate + 1,2-Diacyl-sn-glycerol (R03332, EC 3.1.4.3). Catalysed by phospholipase C: acpA (FTV_0207).
Inositol 1-phosphate <=> myo-Inositol. Inositol 1-phosphate + H2O <=> myo-Inositol + Orthophosphate (R01185, EC 3.1.3.25). Catalysed by myo-inositol-1(or 4)-monophosphatase: suhB.
Menaquinone <=> Menaquinol. Menaquinone + H+ + NADH <=> Menaquinol + NAD+ (R02964, EC 1.6.5.2). Catalysed by NAD(P)H dehydrogenase (quinone): wrbA (FTV_0199).
2-Polyprenyl-6-methoxyphenol <=> 2-Polyprenyl-6-methoxy-1,4-benzoquinone. 2-Polyprenyl-6-methoxyphenol + Oxygen <=> 2-Polyprenyl-6-methoxy-1,4-benzoquinone + H2O (R08773, EC 1.14.13.-). Catalysed by 2-octaprenyl-6-methoxyphenol hydroxylase: ubiH.
2-Polyprenyl-6-methoxy-1,4-benzoquinone <=> 2-Polyprenyl-3-methyl-6-methoxy-1,4-benzoquinone. 2-Polyprenyl-6-methoxy-1,4-benzoquinone + S-Adenosyl-L-methionine <=> 2-Polyprenyl-3-methyl-6-methoxy-1,4-benzoquinone + S-Adenosyl-L-homocysteine (R08774). Catalysed by demethylmenaquinone methyltransferase / 2-methoxy-6-polyprenyl-1,4-benzoquinol methylase: ubiE.
2-Polyprenyl-3-methyl-6-methoxy-1,4-benzoquinone <=> 2-Polyprenyl-3-methyl-5-hydroxy-6-methoxy-1,4-benzoquinone. 2-Polyprenyl-3-methyl-6-methoxy-1,4-benzoquinone + Reduced acceptor + Oxygen <=> 2-Polyprenyl-3-methyl-5-hydroxy-6-methoxy-1,4-benzoquinone + Acceptor + H2O (R08775, EC 1.14.13.-). Catalysed by 3-demethoxyubiquinol 3-hydroxylase: FTV_0500.
Links Ubiquinol and Ubiquinone. 2 Ubiquinol + Oxygen + 4 H+ <=> 2 Ubiquinone + 2 H2O + 4 H+ (R11325, EC 7.1.1.7). Catalysed by cytochrome bd ubiquinol oxidase subunit I: cydA (FTV_0258); cytochrome bd ubiquinol oxidase subunit II: appB (FTV_0087), cydB (FTV_0257).
Links Ubiquinol and Ubiquinone. 2 Ubiquinol + Oxygen + 8 H+ <=> 2 Ubiquinone + 2 H2O + 8 H+ (R11335, EC 7.1.1.3). Catalysed by cytochrome o ubiquinol oxidase subunit II: cyoA (FTV_0260); cytochrome o ubiquinol oxidase subunit I: cyoB (FTV_0261).
meso-2,6-Diaminoheptanedioate <=> UDP-N-acetylmuramoyl-L-alanyl-gamma-D-glutamyl-meso-2,6-diaminopimelate. ATP + UDP-N-acetylmuramoyl-L-alanyl-D-glutamate + meso-2,6-Diaminoheptanedioate <=> ADP + Orthophosphate + UDP-N-acetylmuramoyl-L-alanyl-gamma-D-glutamyl-meso-2,6-diaminopimelate (R02788, EC 6.3.2.13). Catalysed by UDP-N-acetylmuramoyl-L-alanyl-D-glutamate--2,6-diaminopimelate ligase: murE (FTV_0390).
UDP-N-acetylmuramoyl-L-alanyl-gamma-D-glutamyl-meso-2,6-diaminopimelate <=> UDP-N-acetylmuramoyl-L-alanyl-D-glutamyl-6-carboxy-L-lysyl-D-alanyl-D-alanine. ATP + UDP-N-acetylmuramoyl-L-alanyl-gamma-D-glutamyl-meso-2,6-diaminopimelate + D-Alanyl-D-alanine <=> ADP + Orthophosphate + UDP-N-acetylmuramoyl-L-alanyl-D-glutamyl-6-carboxy-L-lysyl-D-alanyl-D-alanine (R04617, EC 6.3.2.10). Catalysed by UDP-N-acetylmuramoyl-tripeptide--D-alanyl-D-alanine ligase: murF (FTV_0392).
UDP-N-acetylmuramoyl-L-alanyl-D-glutamyl-6-carboxy-L-lysyl-D-alanyl-D-alanine <=> Undecaprenyl-diphospho-N-acetylmuramoyl-L-alanyl-D-glutamyl-meso-2,6-diaminopimeloyl-D-alanyl-D-alanine. UDP-N-acetylmuramoyl-L-alanyl-D-glutamyl-6-carboxy-L-lysyl-D-alanyl-D-alanine + di-trans,poly-cis-Undecaprenyl phosphate <=> UMP + Undecaprenyl-diphospho-N-acetylmuramoyl-L-alanyl-D-glutamyl-meso-2,6-diaminopimeloyl-D-alanyl-D-alanine (R05630, EC 2.7.8.13). Catalysed by phospho-N-acetylmuramoyl-pentapeptide-transferase: mraY (FTV_0417).
Undecaprenyl-diphospho-N-acetylmuramoyl-L-alanyl-D-glutamyl-meso-2,6-diaminopimeloyl-D-alanyl-D-alanine <=> Undecaprenyl-diphospho-N-acetylmuramoyl-(N-acetylglucosamine)-L-alanyl-D-glutamyl-meso-2,6-diaminopimeloyl-D-alanyl-D-alanine. Undecaprenyl-diphospho-N-acetylmuramoyl-L-alanyl-D-glutamyl-meso-2,6-diaminopimeloyl-D-alanyl-D-alanine + UDP-N-acetyl-alpha-D-glucosamine <=> Undecaprenyl-diphospho-N-acetylmuramoyl-(N-acetylglucosamine)-L-alanyl-D-glutamyl-meso-2,6-diaminopimeloyl-D-alanyl-D-alanine + UDP (R05032, EC 2.4.1.227). Catalysed by UDP-N-acetylglucosamine--N-acetylmuramyl-(pentapeptide) pyrophosphoryl-undecaprenol N-acetylglucosamine transferase: murG (FTV_0767).
Sucrose <=> D-Glucose + D-Fructose. Sucrose + H2O <=> D-Fructose + D-Glucose (R00801, EC 3.2.1.26). Catalysed by beta-fructofuranosidase: FTV_1564.
Indolepyruvate <=> Indole-3-acetaldehyde. Indolepyruvate <=> Indole-3-acetaldehyde + CO2 (R01974, EC 4.1.1.74). Catalysed by indolepyruvate decarboxylase: ipdC (FTV_1661).
3-Hydroxyanthranilate <=> Cinnavalininate. 2 3-Hydroxyanthranilate + 4 Oxygen <=> Cinnavalininate + 2 Superoxide + 2 Hydrogen peroxide + 2 H+ (R02670, EC 1.11.1.21). Catalysed by catalase-peroxidase: katG.
Nicotinate D-ribonucleoside <=> Nicotinate. Nicotinate D-ribonucleoside + Orthophosphate <=> Nicotinate + alpha-D-Ribose 1-phosphate + H+ (R02295, EC 2.4.2.1). Catalysed by purine-nucleoside phosphorylase: deoD.
NAD+ <=> NADP+. ATP + NAD+ <=> ADP + NADP+ (R00104, EC 2.7.1.23). Catalysed by NAD+ kinase: ppnK (FTV_1369).
NAD+ <=> NADP+. NADPH + NAD+ <=> NADP+ + NADH (R00112, EC 1.6.1.1). Catalysed by NAD(P) transhydrogenase: sthA (FTV_0643).
dGDP <=> dGTP. dGTP + Pyruvate <=> dGDP + Phosphoenolpyruvate (R01858, EC 2.7.1.40). Catalysed by pyruvate kinase: pyk.
dGDP <=> dGMP. ATP + dGMP <=> ADP + dGDP (R02090, EC 2.7.4.8). Catalysed by guanylate kinase: gmk.
dCDP <=> dCMP. ATP + dCMP <=> ADP + dCDP (R01665, EC 2.7.4.25). Catalysed by CMP/dCMP kinase: cmk.
L-Alanine <=> D-Alanine (R00401, EC 5.1.1.1). Catalysed by alanine racemase: alr (FTV_0534).
Formate <=> CO2. Formate + NAD+ <=> H+ + CO2 + NADH (R00519, EC 1.17.1.9). Catalysed by formate dehydrogenase: fdh (FTV_1617).
Indole <=> L-Tryptophan. L-Serine + Indole <=> L-Tryptophan + H2O (R00674, EC 4.2.1.20). Catalysed by tryptophan synthase alpha chain: trpA; tryptophan synthase beta chain: trpB.
Pyridoxamine phosphate <=> Pyridoxamine. ATP + Pyridoxamine <=> ADP + Pyridoxamine phosphate (R02493, EC 2.7.1.35). Catalysed by pyridoxine kinase: pdxY.
Thymidine <=> dTMP. ATP + Thymidine <=> ADP + dTMP (R01567, EC 2.7.1.21). Catalysed by thymidine kinase: tdk (FTV_0581).
7,8-Diaminononanoate <=> 8-Amino-7-(carboxyamino)nonanoate. 7,8-Diaminononanoate + CO2 <=> 8-Amino-7-(carboxyamino)nonanoate (R12933, EC 6.3.3.3). Catalysed by dethiobiotin synthetase: bioD.
3-Hydroxypimeloyl-CoA <=> 3-Oxopimeloyl-CoA. 3-Hydroxypimeloyl-CoA + NAD+ <=> 3-Oxopimeloyl-CoA + NADH + H+ (R05305, EC 1.1.1.35). Catalysed by 3-hydroxyacyl-CoA dehydrogenase: fadB.
3-Oxopimeloyl-CoA <=> Glutaryl-CoA. 3-Oxopimeloyl-CoA + CoA <=> Glutaryl-CoA + Acetyl-CoA (R05586, EC 2.3.1.16). Catalysed by acetyl-CoA acyltransferase: fadA.
Biotin <=> Biotinyl-5'-AMP. ATP + Biotin <=> Diphosphate + Biotinyl-5'-AMP (R01074, EC 6.3.4.15). Catalysed by BirA family transcriptional regulator, biotin operon repressor / biotin---[acetyl-CoA-carboxylase] ligase: birA (FTV_0444).
Biotinyl-5'-AMP <=> Holo-[carboxylase]. Biotinyl-5'-AMP + Apo-[carboxylase] <=> AMP + Holo-[carboxylase] (R05145, EC 6.3.4.15). Catalysed by BirA family transcriptional regulator, biotin operon repressor / biotin---[acetyl-CoA-carboxylase] ligase: birA.
HCO3- <=> CO2. HCO3- + H+ <=> CO2 + H2O (R10092, EC 4.2.1.1). Catalysed by carbonic anhydrase: cynT (FTV_0552).
Maltose <=> D-Glucose. Amylose + n D-Glucose <=> n Maltose (R05196, EC 2.4.1.25). Catalysed by 4-alpha-glucanotransferase: malA.
Tetrahydrobiopterin <=> 7,8-Dihydrobiopterin. Tetrahydrobiopterin + NADP+ <=> 7,8-Dihydrobiopterin + NADPH + H+ (R11765, EC 1.5.1.3). Catalysed by dihydrofolate reductase: folA.
Propanoate <=> Propanoyl phosphate. ATP + Propanoate <=> ADP + Propanoyl phosphate (R01353, EC 2.7.2.1). Catalysed by acetate kinase: tdcD.
myo-Inositol 4-phosphate <=> myo-Inositol. myo-Inositol 4-phosphate + H2O <=> myo-Inositol + Orthophosphate (R01186, EC 3.1.3.25). Catalysed by myo-inositol-1(or 4)-monophosphatase: suhB.
Agmatine <=> N-Carbamoylputrescine. Agmatine + H2O <=> N-Carbamoylputrescine + Ammonia (R01416, EC 3.5.3.12). Catalysed by agmatine deiminase: FTV_0403.
N-Carbamoylputrescine <=> Putrescine. N-Carbamoylputrescine + H2O <=> Putrescine + CO2 + Ammonia (R01152, EC 3.5.1.53). Catalysed by N-carbamoylputrescine amidase: FTV_0404.
L-Glutamate 5-semialdehyde <=> L-Glutamate. L-Glutamate 5-semialdehyde + NAD+ + H2O <=> L-Glutamate + NADH + H+ (R00245, EC 1.2.1.88). Catalysed by RHH-type transcriptional regulator, proline utilization regulon repressor / proline dehydrogenase / delta 1-pyrroline-5-carboxylate dehydrogenase: putA.
Raffinose <=> Melibiose. Raffinose + H2O <=> Melibiose + D-Fructose (R02410, EC 3.2.1.26). Catalysed by beta-fructofuranosidase: FTV_1564.
Stachyose <=> D-Gal alpha 1->6D-Gal alpha 1->6D-Glucose. Stachyose + H2O <=> D-Gal alpha 1->6D-Gal alpha 1->6D-Glucose + D-Fructose (R03635, EC 3.2.1.26). Catalysed by beta-fructofuranosidase: FTV_1564.
sn-Glycerol 3-phosphate <=> Glycerone phosphate. sn-Glycerol 3-phosphate + NAD+ <=> Glycerone phosphate + NADH + H+ (R00842, EC 1.1.1.94). Catalysed by glycerol-3-phosphate dehydrogenase (NAD(P)+): gpsA (FTV_0826).
sn-Glycerol 3-phosphate <=> Glycerone phosphate. sn-Glycerol 3-phosphate + NADP+ <=> Glycerone phosphate + NADPH + H+ (R00844, EC 1.1.1.94). Catalysed by glycerol-3-phosphate dehydrogenase (NAD(P)+): gpsA.
sn-Glycerol 3-phosphate <=> Glycerol. ATP + Glycerol <=> ADP + sn-Glycerol 3-phosphate (R00847, EC 2.7.1.30). Catalysed by glycerol kinase: glpK (FTV_0122).
sn-Glycerol 3-phosphate <=> Glycerone phosphate. sn-Glycerol 3-phosphate + FAD <=> Glycerone phosphate + FADH2 (R00848, EC 1.1.5.3). Catalysed by glycerol-3-phosphate dehydrogenase: glpA (FTV_0123).
sn-Glycerol 3-phosphate <=> 1-Acyl-sn-glycerol 3-phosphate. Acyl phosphate + sn-Glycerol 3-phosphate <=> 1-Acyl-sn-glycerol 3-phosphate + Orthophosphate (R12241, EC 2.3.1.275). Catalysed by acyl phosphate:glycerol-3-phosphate acyltransferase: ygiH (FTV_1073).
N-Acetyl-D-glucosamine 6-phosphate <=> D-Glucosamine 6-phosphate. N-Acetyl-D-glucosamine 6-phosphate + H2O <=> D-Glucosamine 6-phosphate + Acetate (R02059, EC 3.5.1.25). Catalysed by N-acetylglucosamine-6-phosphate deacetylase: nagA (FTV_1117).
N-Acetyl-D-glucosamine 6-phosphate <=> N-Acetylmuramic acid 6-phosphate. (R)-Lactate + N-Acetyl-D-glucosamine 6-phosphate <=> N-Acetylmuramic acid 6-phosphate + H2O (R08555, EC 4.2.1.126). Catalysed by N-acetylmuramic acid 6-phosphate etherase: murQ (FTV_1425).
1-Aminocyclopropane-1-carboxylate <=> 2-Oxobutanoate. 1-Aminocyclopropane-1-carboxylate + H2O <=> 2-Oxobutanoate + Ammonia (R00997, EC 3.5.99.7). Catalysed by 1-aminocyclopropane-1-carboxylate deaminase: FTV_0554.
CDP-diacylglycerol <=> Phosphatidylglycerophosphate. CDP-diacylglycerol + sn-Glycerol 3-phosphate <=> CMP + Phosphatidylglycerophosphate (R01801, EC 2.7.8.5). Catalysed by CDP-diacylglycerol---glycerol-3-phosphate 3-phosphatidyltransferase: pgsA (FTV_0298).
Cardiolipin <=> Phosphatidylglycerol. 2 Phosphatidylglycerol <=> Cardiolipin + Glycerol (R07390, EC 2.7.8.-). Catalysed by cardiolipin synthase A/B: ybhO (FTV_0953).
D-Glucose 6-phosphate <=> D-Glucose. ATP + D-Glucose <=> ADP + D-Glucose 6-phosphate (R00299, EC 2.7.1.2). Catalysed by glucokinase: glk1; glucokinase: FTV_0886.
D-Glucose 6-phosphate <=> D-Fructose 6-phosphate (R00771, EC 5.3.1.9). Catalysed by glucose-6-phosphate isomerase: pgi.
Glutathione <=> Cys-Gly. Glutathione + H2O <=> Cys-Gly + L-Glutamate (R00494, EC 3.4.19.13). Catalysed by gamma-glutamyltranspeptidase / glutathione hydrolase: ggt (FTV_1129).
Cys-Gly <=> Glycine + L-Cysteine. Cys-Gly + H2O <=> L-Cysteine + Glycine (R00899, EC 3.4.11.1, 3.4.11.2). Catalysed by leucyl aminopeptidase: FTV_1046, pepA (FTV_1260); aminopeptidase N: pepN (FTV_1705).
Glutathione <=> (5-L-Glutamyl)-L-amino acid. Glutathione + L-Amino acid <=> Cys-Gly + (5-L-Glutamyl)-L-amino acid (R01262, EC 2.3.2.2). Catalysed by gamma-glutamyltranspeptidase / glutathione hydrolase: ggt.
R-S-Glutathione <=> R-S-Cysteinylglycine. R-S-Glutathione + H2O <=> R-S-Cysteinylglycine + L-Glutamate (R03916, EC 2.3.2.2). Catalysed by gamma-glutamyltranspeptidase / glutathione hydrolase: ggt.
R-S-Cysteinylglycine <=> S-Substituted L-cysteine. R-S-Cysteinylglycine + H2O <=> S-Substituted L-cysteine + Glycine (R04951, EC 3.4.11.1, 3.4.11.2). Catalysed by leucyl aminopeptidase: FTV_1046, pepA; aminopeptidase N: pepN.
Glutathione disulfide <=> Glutathione. 2 Glutathione + NADP+ <=> Glutathione disulfide + NADPH + H+ (R00115, EC 1.8.1.7). Catalysed by glutathione reductase (NADPH): gor (FTV_0910).
Glutathione disulfide <=> Glutathione. Hydrogen peroxide + 2 Glutathione <=> Glutathione disulfide + 2 H2O (R00274, EC 1.11.1.9). Catalysed by glutathione peroxidase: FTV_0689.
L-Asparagine <=> L-Aspartate. L-Asparagine + H2O <=> L-Aspartate + Ammonia (R00485, EC 3.5.1.1). Catalysed by L-asparaginase: ansB (FTV_0431), ansA (FTV_0551); L-asparaginase / beta-aspartyl-peptidase: ans (FTV_0759).
L-Asparagine <=> L-Aspartate. ATP + L-Aspartate + L-Glutamine + H2O <=> AMP + Diphosphate + L-Asparagine + L-Glutamate (R00578, EC 6.3.5.4). Catalysed by asparagine synthase (glutamine-hydrolysing): wbtH (FTV_1390).
ITP <=> IMP. ITP + H2O <=> IMP + Diphosphate (R00720, EC 3.6.1.66). Catalysed by XTP/dITP diphosphohydrolase: FTV_1488.
ITP <=> IDP. ATP + IDP <=> ADP + ITP (R00722, EC 2.7.4.6). Catalysed by nucleoside-diphosphate kinase: ndk.
Histamine <=> L-Histidine. L-Histidine <=> Histamine + CO2 (R01167, EC 4.1.1.22). Catalysed by histidine decarboxylase: hdc (FTV_0623).
2-Oxosuccinamate <=> Oxaloacetate. 2-Oxosuccinamate + H2O <=> Oxaloacetate + Ammonia (R00348, EC 3.5.1.3). Catalysed by omega-amidase: FTV_1354.
Acyl-[acyl-carrier protein] <=> trans-2,3-Dehydroacyl-[acyl-carrier protein]. Acyl-[acyl-carrier protein] + NADP+ <=> trans-2,3-Dehydroacyl-[acyl-carrier protein] + NADPH + H+ (R01404, EC 1.3.1.10). Catalysed by enoyl-[acyl-carrier protein] reductase I: fabI.
(R)-S-Lactoylglutathione <=> (R)-Lactate. (R)-S-Lactoylglutathione + H2O <=> Glutathione + (R)-Lactate (R01736, EC 3.1.2.6). Catalysed by hydroxyacylglutathione hydrolase: gloB (FTV_1343).
Nicotinamide-beta-riboside <=> Nicotinamide. Nicotinamide-beta-riboside + Orthophosphate <=> Nicotinamide + alpha-D-Ribose 1-phosphate (R02294, EC 2.4.2.1). Catalysed by purine-nucleoside phosphorylase: deoD.
Nicotinamide D-ribonucleotide <=> NAD+. ATP + Nicotinamide D-ribonucleotide <=> Diphosphate + NAD+ (R00137, EC 2.7.7.1). Catalysed by bifunctional NMN adenylyltransferase/nudix hydrolase: nadM.
Nicotinamide D-ribonucleotide <=> Nicotinamide. Nicotinamide D-ribonucleotide + Diphosphate <=> Nicotinamide + 5-Phospho-alpha-D-ribose 1-diphosphate (R01271, EC 2.4.2.12). Catalysed by nicotinamide phosphoribosyltransferase: FTV_1464.
Deoxycytidine <=> Deoxyuridine. Deoxycytidine + H2O <=> Deoxyuridine + Ammonia (R02485, EC 3.5.4.5). Catalysed by cytidine deaminase: cdd.
Deoxyuridine <=> dUMP. ATP + Deoxyuridine <=> ADP + dUMP (R02099, EC 2.7.1.21). Catalysed by thymidine kinase: tdk.
Deoxyuridine <=> Uracil. Deoxyuridine + Orthophosphate <=> Uracil + 2-Deoxy-D-ribose 1-phosphate (R02484, EC 2.4.2.3, 2.4.2.1). Catalysed by uridine phosphorylase: udp; purine-nucleoside phosphorylase: deoD.
(R)-S-Lactoylglutathione <=> Methylglyoxal. (R)-S-Lactoylglutathione <=> Glutathione + Methylglyoxal (R02530, EC 4.4.1.5). Catalysed by lactoylglutathione lyase: gloA (FTV_1160).
beta-D-Fructose 6-phosphate <=> alpha-D-Glucose 6-phosphate. alpha-D-Glucose 6-phosphate <=> beta-D-Fructose 6-phosphate (R02740, EC 5.3.1.9). Catalysed by glucose-6-phosphate isomerase: pgi.
2-Deoxy-D-ribose 1-phosphate <=> 2-Deoxy-D-ribose 5-phosphate (R02749, EC 5.4.2.7). Catalysed by phosphopentomutase: deoB.
2-Deoxy-D-ribose 5-phosphate <=> D-Glyceraldehyde 3-phosphate. 2-Deoxy-D-ribose 5-phosphate <=> D-Glyceraldehyde 3-phosphate + Acetaldehyde (R01066, EC 4.1.2.4). Catalysed by deoxyribose-phosphate aldolase: deoC (FTV_0106).
3-Oxoacyl-[acyl-carrier protein] <=> (3R)-3-Hydroxyacyl-[acyl-carrier protein]. (3R)-3-Hydroxyacyl-[acyl-carrier protein] + NADP+ <=> 3-Oxoacyl-[acyl-carrier protein] + NADPH + H+ (R02767, EC 1.1.1.100). Catalysed by 3-oxoacyl-[acyl-carrier protein] reductase: FTV_0913, fabG.
(3R)-3-Hydroxyacyl-[acyl-carrier protein] <=> trans-2,3-Dehydroacyl-[acyl-carrier protein]. (3R)-3-Hydroxyacyl-[acyl-carrier protein] <=> trans-2,3-Dehydroacyl-[acyl-carrier protein] + H2O (R10208, EC 4.2.1.59). Catalysed by 3-hydroxyacyl-[acyl-carrier-protein] dehydratase: fabZ.
UDP-N-acetylmuramoyl-L-alanine <=> UDP-N-acetylmuramoyl-L-alanyl-D-glutamate. ATP + UDP-N-acetylmuramoyl-L-alanine + D-Glutamate <=> ADP + Orthophosphate + UDP-N-acetylmuramoyl-L-alanyl-D-glutamate (R02783, EC 6.3.2.9). Catalysed by UDP-N-acetylmuramoylalanine--D-glutamate ligase: murD (FTV_0418).
UDP-N-acetylmuramoyl-L-alanyl-gamma-D-glutamyl-L-lysine <=> UDPMurNAc(oyl-L-Ala-D-gamma-Glu-L-Lys-D-Ala-D-Ala). ATP + UDP-N-acetylmuramoyl-L-alanyl-gamma-D-glutamyl-L-lysine + D-Alanyl-D-alanine <=> ADP + Orthophosphate + UDPMurNAc(oyl-L-Ala-D-gamma-Glu-L-Lys-D-Ala-D-Ala) (R04573, EC 6.3.2.10). Catalysed by UDP-N-acetylmuramoyl-tripeptide--D-alanyl-D-alanine ligase: murF.
UDPMurNAc(oyl-L-Ala-D-gamma-Glu-L-Lys-D-Ala-D-Ala) <=> MurAc(oyl-L-Ala-D-gamma-Glu-L-Lys-D-Ala-D-Ala)-diphospho-undecaprenol. UDPMurNAc(oyl-L-Ala-D-gamma-Glu-L-Lys-D-Ala-D-Ala) + di-trans,poly-cis-Undecaprenyl phosphate <=> UMP + MurAc(oyl-L-Ala-D-gamma-Glu-L-Lys-D-Ala-D-Ala)-diphospho-undecaprenol (R05629, EC 2.7.8.13). Catalysed by phospho-N-acetylmuramoyl-pentapeptide-transferase: mraY.
MurAc(oyl-L-Ala-D-gamma-Glu-L-Lys-D-Ala-D-Ala)-diphospho-undecaprenol <=> Undecaprenyl-diphospho-N-acetylmuramoyl-(N-acetylglucosamine)-L-alanyl-gamma-D-glutamyl-L-lysyl-D-alanyl-D-alanine. MurAc(oyl-L-Ala-D-gamma-Glu-L-Lys-D-Ala-D-Ala)-diphospho-undecaprenol + UDP-N-acetyl-alpha-D-glucosamine <=> Undecaprenyl-diphospho-N-acetylmuramoyl-(N-acetylglucosamine)-L-alanyl-gamma-D-glutamyl-L-lysyl-D-alanyl-D-alanine + UDP (R05662, EC 2.4.1.227). Catalysed by UDP-N-acetylglucosamine--N-acetylmuramyl-(pentapeptide) pyrophosphoryl-undecaprenol N-acetylglucosamine transferase: murG.
XTP <=> Xanthosine 5'-phosphate. XTP + H2O <=> Xanthosine 5'-phosphate + Diphosphate (R02720, EC 3.6.1.66). Catalysed by XTP/dITP diphosphohydrolase: FTV_1488.
Pantetheine <=> Pantetheine 4'-phosphate. ATP + Pantetheine <=> ADP + Pantetheine 4'-phosphate (R02971, EC 2.7.1.33). Catalysed by type III pantothenate kinase: FTV_0104, FTV_1331.
UDP-N-acetylmuramoyl-L-alanine <=> UDP-N-acetylmuramate. ATP + UDP-N-acetylmuramate + L-Alanine <=> ADP + Orthophosphate + UDP-N-acetylmuramoyl-L-alanine (R03193, EC 6.3.2.8). Catalysed by UDP-N-acetylmuramate--alanine ligase: murC (FTV_0223).
Carbamate <=> Carbamoyl phosphate. ATP + Carbamate <=> ADP + Carbamoyl phosphate (R01395, EC 6.3.5.5). Catalysed by carbamoyl-phosphate synthase large subunit: carB; carbamoyl-phosphate synthase small subunit: carA.
L-Selenocysteine <=> L-Alanine + Hydrogen selenide. L-Selenocysteine + Reduced acceptor <=> Hydrogen selenide + L-Alanine + Acceptor (R03599, EC 4.4.1.16). Catalysed by cysteine desulfurase / selenocysteine lyase: csdB (FTV_0539).
Glutaminyl-tRNA <=> L-Glutamine. ATP + L-Glutamine + tRNA(Gln) <=> AMP + Diphosphate + Glutaminyl-tRNA (R03652, EC 6.1.1.18). Catalysed by glutaminyl-tRNA synthetase: glnS (FTV_0415).
Phylloquinone <=> Phylloquinol. Phylloquinone + NADH + H+ <=> Phylloquinol + NAD+ (R03816, EC 1.6.5.2). Catalysed by NAD(P)H dehydrogenase (quinone): wrbA.
Glutaminyl-tRNA <=> L-Glutamyl-tRNA(Gln). Glutaminyl-tRNA + L-Glutamate + Orthophosphate + ADP <=> L-Glutamyl-tRNA(Gln) + L-Glutamine + ATP + H2O (R03905, EC 6.3.5.7). Catalysed by aspartyl-tRNA(Asn)/glutamyl-tRNA(Gln) amidotransferase subunit A: gatA (FTV_0018); aspartyl-tRNA(Asn)/glutamyl-tRNA(Gln) amidotransferase subunit B: gatB (FTV_0019); aspartyl-tRNA(Asn)/glutamyl-tRNA(Gln) amidotransferase subunit C: gatC (FTV_0017).
O-1-Alk-1-enyl-2-acyl-sn-glycero-3-phosphoethanolamine <=> 1-Alkenyl-2-acylglycerol. O-1-Alk-1-enyl-2-acyl-sn-glycero-3-phosphoethanolamine + H2O <=> 1-Alkenyl-2-acylglycerol + Ethanolamine phosphate (R07381, EC 3.1.4.3). Catalysed by phospholipase C: acpA.
L-Selenomethionine <=> Selenomethionyl-tRNA(Met). ATP + L-Selenomethionine + tRNA(Met) <=> AMP + Diphosphate + Selenomethionyl-tRNA(Met) (R04773, EC 6.1.1.10). Catalysed by methionyl-tRNA synthetase: metG (FTV_1233).
(R)-Lipoate <=> Lipoyl-AMP. ATP + (R)-Lipoate <=> Diphosphate + Lipoyl-AMP (R07770, EC 6.3.1.20). Catalysed by lipoate---protein ligase: lplA.
(S)-2-Aminobutanoate <=> 2-Oxobutanoate. (S)-2-Aminobutanoate + 2-Oxoglutarate <=> 2-Oxobutanoate + L-Glutamate (R10991, EC 2.6.1.42). Catalysed by branched-chain amino acid aminotransferase: ilvE.
(S)-2-Aminobutanoate <=> gamma-L-Glutamyl-L-2-aminobutyrate. ATP + L-Glutamate + (S)-2-Aminobutanoate <=> ADP + Orthophosphate + gamma-L-Glutamyl-L-2-aminobutyrate (R10993, EC 6.3.2.2). Catalysed by glutamate---cysteine ligase: gshA.
gamma-L-Glutamyl-L-2-aminobutyrate <=> Ophthalmate. ATP + gamma-L-Glutamyl-L-2-aminobutyrate + Glycine <=> ADP + Orthophosphate + Ophthalmate (R10994, EC 6.3.2.3). Catalysed by glutathione synthase: gshB.
(R)-Lipoate <=> Enzyme N6-(lipoyl)lysine. ATP + (R)-Lipoate + [Lipoyl-carrier protein]-L-lysine <=> Protein N6-(lipoyl)lysine + AMP + Diphosphate (R11143, EC 6.3.1.20). Catalysed by lipoate---protein ligase: lplA.
H. pylori KDO2-lipid IVA <=> Stearoyl-KDO2-lipid IVA. Octadecanoyl-[acyl-carrier protein] + H. pylori KDO2-lipid IVA <=> Stearoyl-KDO2-lipid IVA + Acyl-carrier protein (R12193, EC 2.3.1.-). Catalysed by Kdo2-lipid IVA lauroyltransferase/acyltransferase: htrB, ddg.
Acyl-[acyl-carrier protein] <=> Acyl phosphate. Acyl-[acyl-carrier protein] + Orthophosphate <=> Acyl phosphate + Acyl-carrier protein (R12240, EC 2.3.1.274). Catalysed by phosphate acyltransferase: plsX (FTV_1312).
(R)-Lipoate <=> Lipoylprotein. ATP + (R)-Lipoate + Glycine cleavage system H <=> Lipoylprotein + AMP + Diphosphate (R12433, EC 6.3.1.20). Catalysed by lipoate---protein ligase: lplA.
Dihydrolipoate <=> Dihydrolipoyl-AMP. ATP + Dihydrolipoate <=> Dihydrolipoyl-AMP + Diphosphate (R12434). Catalysed by lipoate---protein ligase: lplA.
Acyl-[acyl-carrier protein] + Malonyl-[acyl-carrier protein] <=> 3-Oxoacyl-[acyl-carrier protein] + CO2 + Acyl-carrier protein (R02768, EC 2.3.1.179). Catalysed by 3-oxoacyl-[acyl-carrier-protein] synthase II: fabF.

Other genes on the map:
FTV_0139: Fatty acid desaturase [K00507; EC 1.14.19.1]
ole1 (FTV_1480): Fatty acid desaturase [K00507; EC 1.14.19.1]
atpB (FTV_0054): ATP synthase A chain [K02108]
atpF (FTV_0056): ATP synthase B chain [K02109]
atpE (FTV_0055): ATP synthase C chain [K02110]
atpA (FTV_0058): ATP synthase alpha chain [K02111; EC 7.1.2.2, 7.2.2.1]
atpD (FTV_0060): ATP synthase beta chain [K02112; EC 7.1.2.2, 7.2.2.1]
atpH (FTV_0057): ATP synthase delta chain [K02113]
atpC (FTV_0061): ATP synthase epsilon chain [K02114]
atpG (FTV_0059): ATP synthase gamma chain [K02115]
cyoC (FTV_0262): Cytochrome O ubiquinol oxidase subunit III [K02299]
cyoD (FTV_0263): Cytochrome O ubiquinol oxidase subunit IV [K02300]
ftsI (FTV_0655): Cell division protein FtsI (Peptidoglycan synthetase) [K03587; EC 3.4.16.4]
ndh (FTV_0990): NADH dehydrogenase [K03885; EC 1.6.5.9]
dacD (FTV_0985): D-alanyl-D-alanine carboxypeptidase [K07258; EC 3.4.16.4]
dacB1 (FTV_0995): D-alanyl-D-alanine carboxypeptidase [K07259; EC 3.4.16.4, 3.4.21.-]
vanY (FTV_0512): D-alanyl-D-alanine carboxypeptidase [K07260; EC 3.4.17.14]
FTV_0026: Siderophore synthetase superfamily group B [K28702; EC 6.3.2.-]

This pathway is Metabolic pathways - Francisella tularensis subsp. tularensis TI0902.
KEGG pathway ftt01100

Modules complete in this genome:
Serine biosynthesis, glycerate-3P => serine (M00020)
Shikimate pathway, phosphoenolpyruvate + erythrose-4P => chorismate (M00022)
De novo purine biosynthesis, PRPP + glutamine => IMP (M00048)
Adenine ribonucleotide biosynthesis, IMP => ADP,ATP (M00049)
Guanine ribonucleotide biosynthesis, IMP => GDP,GTP (M00050)
Pyrimidine ribonucleotide biosynthesis, UMP => UDP/UTP,CDP/CTP (M00052)
Deoxyribonucleotide biosynthesis, ADP/GDP/CDP/UDP => dATP/dGTP/dCTP/dUTP (M00053)
beta-Oxidation, acyl-CoA synthesis (M00086)
CMP-KDO biosynthesis, ribulose-5P => CMP-KDO (M00063)
NADH:quinone oxidoreductase, prokaryotes (M00144)
Succinate dehydrogenase, prokaryotes (M00149)
Citrate cycle, first carbon oxidation, oxaloacetate => 2-oxoglutarate (M00010)
Citrate cycle, second carbon oxidation, 2-oxoglutarate => oxaloacetate (M00011)
Glycolysis, core module involving three-carbon compounds (M00002)
Gluconeogenesis, oxaloacetate => fructose-6P (M00003)
PRPP biosynthesis, ribose-5P => PRPP (M00005)
Glutathione biosynthesis, glutamate => glutathione (M00118)
Pentose phosphate pathway, non-oxidative phase, fructose-6P => ribose-5P (M00007)
Citrate cycle (TCA cycle, Krebs cycle) (M00009)
Coenzyme A biosynthesis, pantothenate => CoA (M00120)
Biotin biosynthesis, pimeloyl-ACP/CoA => biotin (M00123)
UDP-Glc biosynthesis, Glc => UDP-Glc (M00549)
Glycine cleavage system (M00621)
Cytochrome o ubiquinol oxidase (M00417)
UDP-Gal biosynthesis, Gal => UDP-Gal (M00554)
Pimeloyl-ACP biosynthesis, BioC-BioH pathway, malonyl-ACP => pimeloyl-ACP (M00572)
F-type ATPase, prokaryotes and chloroplasts (M00157)
Phosphate acetyltransferase-acetate kinase pathway, acetyl-CoA => acetate (M00579)
Fatty acid biosynthesis, initiation (M00082)
Fatty acid biosynthesis, elongation (M00083)
Pyruvate oxidation, pyruvate => acetyl-CoA (M00307)
Phosphatidylethanolamine (PE) biosynthesis, PA => PS => PE (M00093)
Glycogen degradation, glycogen => glucose-6P (M00855)
Lipoic acid biosynthesis, plants and bacteria, octanoyl-ACP => dihydrolipoyl-E2/H (M00881)
Pyrimidine deoxyribonucleotide biosynthesis, UDP => dTTP (M00938)
Proline degradation, proline => glutamate (M00970)
UDP-GlcNAc biosynthesis, prokaryotes, Fru-6P => UDP-GlcNAc (M00909)
Pyridoxal phosphate biosynthesis, R5P + glyceraldehyde-3P + glutamine => pyridoxal-P (M00916)
UDP-MurNAc biosynthesis, Fru-6P => UDP-MurNAc (M00995)
UDP-GalNAcA biosynthesis, UDP-GlcNAc => UDP-GalNAcA (M01036)
Rhizoferrin biosynthesis, ornithine + citrate => rhizoferrin (M01057)

Related pathways:
Glycolysis / Gluconeogenesis; Citrate cycle (TCA cycle); Pentose phosphate pathway; Pentose and glucuronate interconversions; Fructose and mannose metabolism; Galactose metabolism; Fatty acid biosynthesis; Fatty acid degradation; Ubiquinone and other terpenoid-quinone biosynthesis; Oxidative phosphorylation; Arginine biosynthesis; Purine metabolism; Pyrimidine metabolism; Alanine, aspartate and glutamate metabolism; Glycine, serine and threonine metabolism; Monobactam biosynthesis; Cysteine and methionine metabolism; Valine, leucine and isoleucine degradation; Valine, leucine and isoleucine biosynthesis; Lysine biosynthesis; Lysine degradation; Arginine and proline metabolism; Phenylalanine metabolism; Benzoate degradation; Tryptophan metabolism; Phenylalanine, tyrosine and tryptophan biosynthesis; beta-Alanine metabolism; Taurine and hypotaurine metabolism; Selenocompound metabolism; Cyanoamino acid metabolism; D-Amino acid metabolism; Glutathione metabolism; Starch and sucrose metabolism; Amino sugar and nucleotide sugar metabolism; Streptomycin biosynthesis; Polyketide sugar unit biosynthesis; Acarbose and validamycin biosynthesis; Lipopolysaccharide biosynthesis; O-Antigen nucleotide sugar biosynthesis; Peptidoglycan biosynthesis; Glycerolipid metabolism; Inositol phosphate metabolism; Glycerophospholipid metabolism; alpha-Linolenic acid metabolism; Pyruvate metabolism; Glyoxylate and dicarboxylate metabolism; Nitrotoluene degradation; Propanoate metabolism; Butanoate metabolism; C5-Branched dibasic acid metabolism; One carbon pool by folate; Methane metabolism; Thiamine metabolism; Riboflavin metabolism; Vitamin B6 metabolism; Nicotinate and nicotinamide metabolism; Pantothenate and CoA biosynthesis; Biotin metabolism; Lipoic acid metabolism; Folate biosynthesis; Porphyrin metabolism; Terpenoid backbone biosynthesis; Pinene, camphor and geraniol degradation; Nitrogen metabolism; Sulfur metabolism; Biosynthesis of various plant secondary metabolites; Biosynthesis of unsaturated fatty acids
